One subsystem of Lactobacillus plantarum WCFS1 SEED model (ModelSEED/ProjectNotebooks), a genome-scale metabolic model of Lactiplantibacillus plantarum WCFS1: 6 reactions and 5 genes.

reaction | equation | compartment | EC | gene rule | PMID
Acetyl-CoA:D-glucosamine-1-phosphate N-acetyltransferase | Acetyl-CoA + D-Glucosamine1-phosphate → CoA + H+ + N-Acetyl-D-glucosamine1-phosphate | cytosol | 2.3.1.157 | peg.391 | -
UTP:N-acetyl-alpha-D-glucosamine-1-phosphate uridylyltransferase | UTP + N-Acetyl-D-glucosamine1-phosphate ⇌ PPi + UDP-N-acetylglucosamine | cytosol | 2.7.7.23 | peg.391 | -
UDP-N-acetyl-D-glucosamine 2-epimerase | UDP-N-acetylglucosamine ⇌ UDP-N-acetyl-D-mannosamine | cytosol | 5.1.3.14 | peg.973 | -
N-Acetyl-D-glucosamine 6-phosphate 2-epimerase | N-Acetyl-D-glucosamine 6-phosphate ⇌ N-Acetylmannosamine 6-phosphate | cytosol | 5.1.3.9 | peg.2906 | -
N-Acetylneuraminate pyruvate-lyase | Neu5Ac ⇌ Pyruvate + N-Acetyl-D-mannosamine | cytosol | 4.1.3.3 | peg.2903 | -
D-Glucosamine 1-phosphate 1,6-phosphomutase | D-Glucosamine1-phosphate ⇌ D-Glucosamine phosphate | cytosol | 5.4.2.10 | peg.696 | -

Genes: peg.391, peg.2906, peg.973, peg.2903, peg.696

Subsystem: Sialic Acid Metabolism